Glyoxylate and dicarboxylate metabolism in an organism or community that the file does not name
Subsystem of TBhypo9906 (celawson87/reverseEcology), a genome-scale metabolic model of an organism or community that the file does not name. It holds 3 reactions and 3 genes.
The model file names no subsystems; reactions are grouped by the subsystem or pathway that their identifiers have in BiGG, VMH, KEGG or MetaCyc, so a group may be only a fragment of its pathway.

reaction | equation | compartment | EC | gene rule | PMID
2-Phosphoglycolate phosphohydrolase | H2O + 2-Phosphoglycolate → Phosphate + H+ + Glycolate | cytosol | 3.1.3.18 | TBhypo9906_CDS_1208 | -
(S)-2-Hydroxy-acid:oxygen 2-oxidoreductase | O2 + Glycolate → H2O2 + Glyoxalate | cytosol | 1.1.3.15 | unknown gene and TBhypo9906_CDS_1607 | -
10-Formyltetrahydrofolate amidohydrolase | H2O + 10-Formyltetrahydrofolate → Formate + H+ + Tetrahydrofolate | cytosol | 3.5.1.10 | TBhypo9906_CDS_952 | -

Genes: TBhypo9906_CDS_1208, TBhypo9906_CDS_952, TBhypo9906_CDS_1607